Cardiolipin Biosynthesis CL(14:0/16:0/16:1(9Z)/20:5(5Z,8Z,11Z,14Z,17Z)) (SMP0082820, PW083838)

Organism: Caenorhabditis elegans
Category: Metabolic

Summary:
Cardiolipin (CL) is an important component of the inner mitochondrial membrane where it constitutes about 20% of the total lipid composition. It is essential for the optimal function of numerous enzymes that are involved in mitochondrial energy metabolism (Wikipedia). Cardiolipin biosynthesis occurs mainly in the mitochondria, but there also exists an alternative synthesis route for CDP-diacylglycerol that takes place in the endoplasmic reticulum. This second route may supplement this pathway. All membrane-localized enzymes are coloured dark green in the image. First, dihydroxyacetone phosphate (or glycerone phosphate) from glycolysis is used by the cytosolic enzyme glycerol-3-phosphate dehydrogenase [NAD(+)] to synthesize sn-glycerol 3-phosphate. Second, the mitochondrial outer membrane enzyme glycerol-3-phosphate acyltransferase esterifies an acyl-group to the sn-1 position of sn-glycerol 3-phosphate to form 1-acyl-sn-glycerol 3-phosphate (lysophosphatidic acid or LPA). Third, the enzyme 1-acyl-sn-glycerol-3-phosphate acyltransferase converts LPA into phosphatidic acid (PA or 1,2-diacyl-sn-glycerol 3-phosphate) by esterifying an acyl-group to the sn-2 position of the glycerol backbone. PA is then transferred to the inner mitochondrial membrane to continue cardiolipin synthesis. Fourth, magnesium-dependent phosphatidate cytidylyltransferase catalyzes the conversion of PA into CDP-diacylglycerol. Fifth, CDP-diacylglycerol--glycerol-3-phosphate 3-phosphatidyltransferase synthesizes phosphatidylglycerophosphate (PGP). Sixth, phosphatidylglycerophosphatase and protein-tyrosine phosphatase dephosphorylates PGP to form phosphatidylglycerol (PG). Last, cardiolipin synthase catalyzes the synthesis of cardiolipin by transferring a phosphatidyl group from a second CDP-diacylglycerol to PG.

Steps:
1. NADH + Dihydroxyacetone phosphate + Hydrogen Ion => NAD + Glycerol 3-phosphate; catalysed by Glycerol-3-phosphate dehydrogenase [NAD(+)], cytoplasmic (gpdh-2)
2. Tetradecanoyl-CoA + Glycerol 3-phosphate => Coenzyme A + LPA(14:0/0:0); catalysed by Probable glycerol-3-phosphate acyltransferase, mitochondrial (acl-6)
3. Palmityl-CoA + LPA(14:0/0:0) => Coenzyme A + PA(14:0/16:0); catalysed by Putative 1-acyl-sn-glycerol-3-phosphate acyltransferase acl-1 (acl-1)
4. Transport: PA(14:0/16:0) [Mitochondrial Outer Membrane] => PA(14:0/16:0) [Mitochondrial Inner Membrane]
5. Cytidine triphosphate + PA(14:0/16:0) => CDP-DG(14:0/16:0) + Pyrophosphate; catalysed by Phosphatidate cytidylyltransferase (cdgs-1); EC 2.7.7.41
6. CDP-DG(14:0/16:0) + Glycerol 3-phosphate => PGP(14:0/16:0) + Cytidine monophosphate; catalysed by CDP-diacylglycerol--glycerol-3-phosphate 3-phosphatidyltransferase (pgs-1); EC 2.7.8.5
7. PGP(14:0/16:0) + Water => PG(14:0/16:0) + Phosphate; catalysed by Uncharacterized protein (F13D11.3)
8. PG(14:0/16:0) + CDP-DG(16:1(9Z)/20:5(5Z,8Z,11Z,14Z,17Z)) => Cytidine monophosphate + CL(14:0/16:0/16:1(9Z)/20:5(5Z,8Z,11Z,14Z,17Z)); catalysed by Probable cardiolipin synthase (CMP-forming) (crls-1)

Linked pathways:
Glycolysis via Dihydroxyacetone phosphate

Proteins:
Probable glycerol-3-phosphate dehydrogenase 2 (gpdh-2, P34517); Probable cardiolipin synthase (CMP-forming) (crls-1, O01916); Uncharacterized protein (F13D11.3, Q19388); CDP-diacylglycerol--glycerol-3-phosphate 3-phosphatidyltransferase (pgs-1, Q9BL79); Phosphatidate cytidylyltransferase (cdgs-1, P53439); Putative 1-acyl-sn-glycerol-3-phosphate acyltransferase acl-1 (acl-1, Q93841); Probable glycerol-3-phosphate acyltransferase, mitochondrial (acl-6, Q22949)

Metabolites:
CDP-DG(14:0/16:0); CDP-DG(16:1(9Z)/20:5(5Z,8Z,11Z,14Z,17Z)); CL(14:0/16:0/16:1(9Z)/20:5(5Z,8Z,11Z,14Z,17Z)); Coenzyme A; Cytidine monophosphate; Cytidine triphosphate; Dihydroxyacetone phosphate; Glycerol 3-phosphate; Hydrogen Ion; LPA(14:0/0:0); NAD; NADH; PA(14:0/16:0); PG(14:0/16:0); PGP(14:0/16:0); Palmityl-CoA; Phosphate; Pyrophosphate; Tetradecanoyl-CoA; Water

References:
PMID 22409430, PMID 28978773, PMID 26121959